ZS_bin_23_pep (JianfengLiu1/Biohydrogen_GEMs_iMeta): Nucleotide Metabolism
Organism: an organism or community that the file does not name
12 reactions and 2 genes.
The model file names no subsystems; reactions are grouped by the subsystem or pathway that their identifiers have in BiGG, VMH, KEGG or MetaCyc, so a group may be only a fragment of its pathway.

1. DTTP cytidine 5'-phosphotransferase
   Cytidine + DTTP <-> CMP + DTDP + H+  (cytosol)

2. NAD kinase dTTP
   DTTP + NAD+ <-> DTDP + H+ + NADP+  (cytosol)

3. Dihydoorotic acid dehydrogenase NAD
   (S)-Dihydroorotate + NAD+ -> H+ + NADH + Orotate  (cytosol)
   Genes: ZS_bin_23_GM000993

4. Deoxyuridine phosphorylase
   Deoxyuridine + Phosphate <-> 2-Deoxy-D-ribose 1-phosphate + Uracil  (cytosol)
   Genes: ZS_bin_23_GM000930

5. Purine-nucleoside phosphorylase (Deoxyadenosine)
   Deoxyadenosine + Phosphate <-> 2-Deoxy-D-ribose 1-phosphate + Adenine  (cytosol)
   Genes: ZS_bin_23_GM000930

6. Purine-nucleoside phosphorylase (Deoxyguanosine)
   Deoxyguanosine + Phosphate <-> 2-Deoxy-D-ribose 1-phosphate + Guanine  (cytosol)
   Genes: ZS_bin_23_GM000930

7. Purine-nucleoside phosphorylase (Deoxyinosine)
   Deoxyinosine + Phosphate <-> 2-Deoxy-D-ribose 1-phosphate + Hypoxanthine  (cytosol)
   Genes: ZS_bin_23_GM000930

8. Purine-nucleoside phosphorylase (Inosine)
   Inosine + Phosphate <-> Hypoxanthine + Alpha-D-Ribose 1-phosphate  (cytosol)
   Genes: ZS_bin_23_GM000930

9. Purine-nucleoside phosphorylase (Adenosine)
   Adenosine + Phosphate <-> Adenine + Alpha-D-Ribose 1-phosphate  (cytosol)
   Genes: ZS_bin_23_GM000930

10. Purine-nucleoside phosphorylase (Xanthosine)
   Phosphate + Xanthosine <-> Alpha-D-Ribose 1-phosphate + Xanthine  (cytosol)
   Genes: ZS_bin_23_GM000930

11. Purine-nucleoside phosphorylase (Guanosine)
   Guanosine + Phosphate -> Guanine + Alpha-D-Ribose 1-phosphate  (cytosol)
   Genes: ZS_bin_23_GM000930

12. CTP synthase  NH3, EC 6.3.4.2
   ATP + Ammonium + UTP -> ADP + CTP + 2 H+ + Phosphate  (cytosol)

Genes: ZS_bin_23_GM000993, ZS_bin_23_GM000930